archaetidylserine and archaetidylethanolamine biosynthesis in Phocaeicola vulgatus ATCC 8482
Subsystem of . (ModelSEED/MicrobiomeNotebooks), a genome-scale metabolic model of Phocaeicola vulgatus ATCC 8482. It holds 4 reactions and 1 gene.
The model file names no subsystems; reactions are grouped by the subsystem or pathway that their identifiers have in BiGG, VMH, KEGG or MetaCyc, so a group may be only a fragment of its pathway.

1. rxn44084_c0, EC 2.7.7.67
   (2S)-2,3-bis{[(3R,7R,11R)-3,7,11,15-tetramethylhexadecyl]oxy}propyl phosphate + CTP => PPi + 5'-O-[({[(2S)-2,3-bis{[(3R,7R,11R)-3,7,11,15-tetramethylhexadecyl]oxy}propoxy]phosphinato}oxy)phosphinato]cytidine  (cytosol)

2. [c0], EC 2.7.8.38
   L-Serine + 5'-O-[({[(2S)-2,3-bis{[(3R,7R,11R)-3,7,11,15-tetramethylhexadecyl]oxy}propoxy]phosphinato}oxy)phosphinato]cytidine => CMP + H+ + (2S,8S,13R,17R,21R)-2-azaniumyl-13,17,21,25-tetramethyl-5-oxido-8-{[(3R,7R,11R)-3,7,11,15-tetramethylhexadecyl]oxy}-4,6,10-trioxa-5-phosphahexacosan-1-oate 5-oxide  (cytosol)
   Genes: FDDJJK_09755

3. rxn45998_c0
   H+ + (2S,8S,13R,17R,21R)-2-azaniumyl-13,17,21,25-tetramethyl-5-oxido-8-{[(3R,7R,11R)-3,7,11,15-tetramethylhexadecyl]oxy}-4,6,10-trioxa-5-phosphahexacosan-1-oate 5-oxide => CO2 + 2,3-O-phytanyl-sn-glycero-1-phosphoethanolamine  (cytosol)

4. archaetidylserine decarboxylase
   H+ + (2S,8S,12E,16E,20E)-2-azaniumyl-13,17,21,25-tetramethyl-5-oxido-8-{[(2E,6E,10E)-3,7,11,15-tetramethylhexadeca-2,6,10,14-tetraen-1-yl]oxy}-4,6,10-trioxa-5-phosphahexacosa-12,16,20,24-tetraen-1-oate 5-oxide => CO2 + 2,3-bis-O-geranylgeranyl-sn-glycero-1-phosphoethanolamine  (cytosol)